output_orthofinder_from_HS (PaulineGHG/aucomana): chitin degradation to ethanol
Organism: an organism or community that the file does not name
3 reactions and 4 genes.

1. acetate--CoA ligase (ACETATE--COA-LIGASE-RXN)
   CoA + ATP + acetate -> acetyl-CoA + diphosphate + AMP  (cytosol)
   Genes: LF82_0030

2. malate synthase G (MALSYN-RXN)
   glyoxylate + acetyl-CoA + H2O -> H+ + (S)-malate + CoA  (cytosol)
   Genes: (LF82_0829) or (LF82_0013)

3. malate dehydrogenase (oxaloacetate-decarboxylating) (1.1.1.39-RXN)
   (S)-malate + NAD+ -> pyruvate + CO2 + NADH  (cytosol)
   Genes: LF82_1254